A KEGG organism pathway
Organism: Providencia hangzhouensis (Prokaryotes > Bacteria > Enterobacteria > Providencia) (part 4 of 8)
Derived from the reference map by orthology, which does not show that the pathway is active here.

[Reaction sequence 41]
(2) New starting compound: Pimeloyl-CoA <=> 8-Amino-7-oxononanoate. Pimeloyl-CoA + L-Alanine <=> 8-Amino-7-oxononanoate + CoA + CO2 (R03210, EC 2.3.1.47). Catalysed by 8-amino-7-oxononanoate synthase: bioF.
(3) 8-Amino-7-oxononanoate <=> 7,8-Diaminononanoate. S-Adenosyl-L-methionine + 8-Amino-7-oxononanoate <=> S-Adenosyl-4-methylthio-2-oxobutanoate + 7,8-Diaminononanoate (R03231, EC 2.6.1.62). Catalysed by adenosylmethionine---8-amino-7-oxononanoate aminotransferase: bioA (PZ638_15020).
(4) 7,8-Diaminononanoate <=> Dethiobiotin. ATP + 7,8-Diaminononanoate + CO2 <=> ADP + Orthophosphate + Dethiobiotin (R03182, EC 6.3.3.3). Catalysed by dethiobiotin synthetase: bioD (PZ638_10565), bioD (PZ638_15000).
(5) Dethiobiotin <=> Biotin. Dethiobiotin + Sulfur donor + 2 S-Adenosyl-L-methionine + 2 e- + 2 H+ <=> Biotin + 2 L-Methionine + 2 5'-Deoxyadenosine (R01078, EC 2.8.1.6). Catalysed by biotin synthase: bioB (PZ638_15015).

[Reaction sequence 42]
(1) 3,4-Dihydroxyphenylacetate <=> 2-Hydroxy-5-carboxymethylmuconate semialdehyde. 3,4-Dihydroxyphenylacetate + Oxygen <=> 2-Hydroxy-5-carboxymethylmuconate semialdehyde (R03303, EC 1.13.11.15). Catalysed by 3,4-dihydroxyphenylacetate 2,3-dioxygenase: hpaD (PZ638_03995).
(2) 2-Hydroxy-5-carboxymethylmuconate semialdehyde <=> 5-Carboxymethyl-2-hydroxymuconate. 2-Hydroxy-5-carboxymethylmuconate semialdehyde + NAD+ + H2O <=> 5-Carboxymethyl-2-hydroxymuconate + NADH + H+ (R04418, EC 1.2.1.60). Catalysed by 5-carboxymethyl-2-hydroxymuconic-semialdehyde dehydrogenase: hpaE (PZ638_04000).
(3) 5-Carboxymethyl-2-hydroxymuconate <=> 5-Carboxy-2-oxohept-3-enedioate (R04379, EC 5.3.3.10). Catalysed by 5-carboxymethyl-2-hydroxymuconate isomerase: PZ638_03990.
(4) 5-Carboxy-2-oxohept-3-enedioate <=> 2-Hydroxyhepta-2,4-dienedioate. 5-Carboxy-2-oxohept-3-enedioate <=> 2-Hydroxyhepta-2,4-dienedioate + CO2 (R04380, EC 4.1.1.68). Catalysed by 5-oxopent-3-ene-1,2,5-tricarboxylate decarboxylase / 2-hydroxyhepta-2,4-diene-1,7-dioate isomerase: PZ638_04005, PZ638_04010.
(5) 2-Hydroxyhepta-2,4-dienedioate <=> 2-Oxohept-3-enedioate. 2-Oxohept-3-enedioate <=> 2-Hydroxyhepta-2,4-dienedioate (R04134, EC 5.3.3.-). Catalysed by 5-oxopent-3-ene-1,2,5-tricarboxylate decarboxylase / 2-hydroxyhepta-2,4-diene-1,7-dioate isomerase: PZ638_04005, PZ638_04010.

[Reaction sequence 43]
(1) Ascorbate <=> L-Ascorbate 6-phosphate. Protein N(pi)-phospho-L-histidine + Ascorbate <=> Protein histidine + L-Ascorbate 6-phosphate (R07671, EC 2.7.1.194). Catalysed by ascorbate PTS system EIIA or EIIAB component: PZ638_07345, PZ638_12775; ascorbate PTS system EIIB component: PZ638_07350, PZ638_12780; ascorbate PTS system EIIC component: PZ638_12785.
(2) L-Ascorbate 6-phosphate <=> 3-Dehydro-L-gulonate 6-phosphate. L-Ascorbate 6-phosphate + H2O <=> 3-Dehydro-L-gulonate 6-phosphate (R07677, EC 3.1.1.-). Catalysed by L-ascorbate 6-phosphate lactonase: ulaG (PZ638_07360).
(3) 3-Dehydro-L-gulonate 6-phosphate <=> L-Xylulose 5-phosphate. 3-Dehydro-L-gulonate 6-phosphate + H+ <=> L-Xylulose 5-phosphate + CO2 (R07125, EC 4.1.1.85). Catalysed by 3-dehydro-L-gulonate-6-phosphate decarboxylase: PZ638_07335.
(4) L-Xylulose 5-phosphate <=> L-Ribulose 5-phosphate. L-Ribulose 5-phosphate <=> L-Xylulose 5-phosphate (R03244, EC 5.1.3.22). Catalysed by L-ribulose-5-phosphate 3-epimerase: PZ638_17930.
(5) L-Ribulose 5-phosphate <=> D-Xylulose 5-phosphate (R05850, EC 5.1.3.4). Catalysed by L-ribulose-5-phosphate 4-epimerase: araD (PZ638_17900).

[Reaction sequence 44]
(1) GTP <=> (8S)-3',8-Cyclo-7,8-dihydroguanosine 5'-triphosphate. GTP + S-Adenosyl-L-methionine + Reduced acceptor <=> (8S)-3',8-Cyclo-7,8-dihydroguanosine 5'-triphosphate + 5'-Deoxyadenosine + L-Methionine + Acceptor (R09394, EC 4.1.99.22). Catalysed by GTP 3',8-cyclase: moaA (PZ638_14985).
(2) (8S)-3',8-Cyclo-7,8-dihydroguanosine 5'-triphosphate <=> Precursor Z. (8S)-3',8-Cyclo-7,8-dihydroguanosine 5'-triphosphate + H2O <=> Precursor Z + Diphosphate (R11372, EC 4.6.1.17). Catalysed by cyclic pyranopterin monophosphate synthase: moaC (PZ638_14980).
(3) Precursor Z <=> Molybdopterin. Precursor Z + 2 Thiocarboxy-[sulfur-carrier protein] <=> Molybdopterin + 2 Sulfur-carrier protein (R09395, EC 2.8.1.12). Catalysed by molybdopterin synthase catalytic subunit: moaE (PZ638_14970).
(4) Molybdopterin <=> Adenylated molybdopterin. ATP + Molybdopterin <=> Diphosphate + Adenylated molybdopterin (R09726, EC 2.7.7.75). Catalysed by molybdopterin adenylyltransferase: mog (PZ638_03210).
(5) Adenylated molybdopterin <=> Molybdoenzyme molybdenum cofactor. Adenylated molybdopterin + Molybdate <=> Molybdoenzyme molybdenum cofactor + AMP + H2O (R09735, EC 2.10.1.1). Catalysed by molybdopterin molybdotransferase: moeA (PZ638_14870).

[Reaction sequence 45]
(1) IMP <=> N6-(1,2-Dicarboxyethyl)-AMP. GTP + IMP + L-Aspartate <=> GDP + Orthophosphate + N6-(1,2-Dicarboxyethyl)-AMP (R01135, EC 6.3.4.4). Catalysed by adenylosuccinate synthase: PZ638_19300.
(2) N6-(1,2-Dicarboxyethyl)-AMP <=> AMP. N6-(1,2-Dicarboxyethyl)-AMP <=> Fumarate + AMP (R01083, EC 4.3.2.2). Catalysed by adenylosuccinate lyase: PZ638_00590, purB.
(3) AMP <=> ADP. ATP + AMP <=> 2 ADP (R00127, EC 2.7.4.3). Catalysed by adenylate kinase: adk (PZ638_05220).
(4) ADP <=> ATP. ATP + NDP <=> ADP + Nucleoside triphosphate (R00331, EC 2.7.4.6). Catalysed by nucleoside-diphosphate kinase: ndk.

[Reaction sequence 46]
(1) D-Ribulose 5-phosphate <=> D-Arabinose 5-phosphate. D-Arabinose 5-phosphate <=> D-Ribulose 5-phosphate (R01530, EC 5.3.1.13). Catalysed by arabinose-5-phosphate isomerase: kdsD (PZ638_16960).
(2) D-Arabinose 5-phosphate <=> 3-Deoxy-D-manno-octulosonate 8-phosphate. 3-Deoxy-D-manno-octulosonate 8-phosphate + Orthophosphate <=> Phosphoenolpyruvate + D-Arabinose 5-phosphate + H2O (R03254, EC 2.5.1.55). Catalysed by 2-dehydro-3-deoxyphosphooctonate aldolase (KDO 8-P synthase): kdsA (PZ638_11700).
(3) 3-Deoxy-D-manno-octulosonate 8-phosphate <=> 3-Deoxy-D-manno-octulosonate. 3-Deoxy-D-manno-octulosonate 8-phosphate + H2O <=> 3-Deoxy-D-manno-octulosonate + Orthophosphate (R03350, EC 3.1.3.45). Catalysed by 3-deoxy-D-manno-octulosonate 8-phosphate phosphatase (KDO 8-P phosphatase): kdsC (PZ638_16965).
(4) 3-Deoxy-D-manno-octulosonate <=> CMP-3-deoxy-D-manno-octulosonate. CTP + 3-Deoxy-D-manno-octulosonate <=> Diphosphate + CMP-3-deoxy-D-manno-octulosonate (R03351, EC 2.7.7.38). Catalysed by 3-deoxy-manno-octulosonate cytidylyltransferase (CMP-KDO synthetase): kdsB (PZ638_14235).

[Reaction sequence 47 (genes listed for only part of it)]
(1) L-Histidine <=> Urocanate. L-Histidine <=> Urocanate + Ammonia (R01168, EC 4.3.1.3). Catalysed by histidine ammonia-lyase: hutH (PZ638_07905).
(2) Urocanate <=> 4-Imidazolone-5-propanoate. 4-Imidazolone-5-propanoate <=> Urocanate + H2O (R02914, EC 4.2.1.49). Catalysed by urocanate hydratase: hutU (PZ638_07900), hutU (PZ638_17220).
(3) 4-Imidazolone-5-propanoate <=> N-Formimino-L-glutamate. 4-Imidazolone-5-propanoate + H2O <=> N-Formimino-L-glutamate (R02288, EC 3.5.2.7). Catalysed by imidazolonepropionase: hutI (PZ638_07890).
(4) N-Formimino-L-glutamate <=> N-Formyl-L-glutamate. Reaction R02286. No gene is listed for this step.
(5) N-Formyl-L-glutamate <=> L-Glutamate. Reaction R00525. No gene is listed for this step.
Alternative to steps 4-5: N-Formimino-L-glutamate <=> L-Glutamate. N-Formimino-L-glutamate + H2O <=> L-Glutamate + Formamide (R02285, EC 3.5.3.8). Catalysed by formiminoglutamase: hutG (PZ638_07230).

[Reaction sequence 48]
(1) beta-D-Glucose 6-phosphate <=> D-Glucono-1,5-lactone 6-phosphate. Reaction R02736 (zwf), as in step 1 of reaction sequence 6.
(2) D-Glucono-1,5-lactone 6-phosphate <=> 6-Phospho-D-gluconate. Reaction R02035 (pgl), as in step 2 of reaction sequence 6.
(3) 6-Phospho-D-gluconate <=> 2-Dehydro-3-deoxy-6-phospho-D-gluconate. 6-Phospho-D-gluconate <=> 2-Dehydro-3-deoxy-6-phospho-D-gluconate + H2O (R02036, EC 4.2.1.12). Catalysed by phosphogluconate dehydratase: edd (PZ638_01935).
(4) 2-Dehydro-3-deoxy-6-phospho-D-gluconate <=> D-Glyceraldehyde 3-phosphate + Pyruvate (R05605, EC 4.1.2.14). Catalysed by 2-dehydro-3-deoxyphosphogluconate aldolase / (4S)-4-hydroxy-2-oxoglutarate aldolase: PZ638_01930, PZ638_13115.

[Reaction sequence 49]
(1) Sulfate <=> Adenylyl sulfate. ATP + Sulfate <=> Diphosphate + Adenylyl sulfate (R00529, EC 2.7.7.4). Catalysed by sulfate adenylyltransferase subunit 1: cysN (PZ638_04675); sulfate adenylyltransferase subunit 2: cysD (PZ638_04670).
(2) Adenylyl sulfate <=> 3'-Phosphoadenylyl sulfate. ATP + Adenylyl sulfate <=> ADP + 3'-Phosphoadenylyl sulfate (R00509, EC 2.7.1.25). Catalysed by adenylylsulfate kinase: cysC (PZ638_04680).
(3) 3'-Phosphoadenylyl sulfate <=> Sulfite. Thioredoxin + 3'-Phosphoadenylyl sulfate <=> Thioredoxin disulfide + Sulfite + Adenosine 3',5'-bisphosphate (R02021, EC 1.8.4.8). Catalysed by phosphoadenosine phosphosulfate reductase: cysH (PZ638_04660).
(4) Sulfite <=> Hydrogen sulfide. Hydrogen sulfide + 3 NADP+ + 3 H2O <=> Sulfite + 3 NADPH + 3 H+ (R00858, EC 1.8.1.2). Catalysed by sulfite reductase (NADPH) flavoprotein alpha-component: cysJ (PZ638_04650); sulfite reductase (NADPH) hemoprotein beta-component: cysI (PZ638_04655).

[Reaction sequence 50]
(1) Glycine + Lipoylprotein <=> [Protein]-S8-aminomethyldihydrolipoyllysine + CO2 (R03425, EC 1.4.4.2). Catalysed by glycine cleavage system P protein (glycine dehydrogenase): gcvP (PZ638_06395).
(2) [Protein]-S8-aminomethyldihydrolipoyllysine + Tetrahydrofolate <=> Dihydrolipoylprotein + 5,10-Methylenetetrahydrofolate + Ammonia (R04125, EC 2.1.2.10). Catalysed by glycine cleavage system T protein (aminomethyltransferase): gcvT (PZ638_06385).
(3) Dihydrolipoylprotein <=> Lipoylprotein. Dihydrolipoylprotein + NAD+ <=> Lipoylprotein + NADH + H+ (R03815, EC 1.8.1.4). Catalysed by dihydrolipoyl dehydrogenase: lpdA.
(4) From the substrate of step 2: Glycine + Tetrahydrofolate <=> Ammonia + 5,10-Methylenetetrahydrofolate. Glycine + Tetrahydrofolate + NAD+ <=> 5,10-Methylenetetrahydrofolate + Ammonia + CO2 + NADH + H+ (R01221, EC 1.4.1.27). Catalysed by glycine cleavage system P protein (glycine dehydrogenase): gcvP; dihydrolipoyl dehydrogenase: lpdA; glycine cleavage system T protein (aminomethyltransferase): gcvT; glycine cleavage system H protein: gcvH (PZ638_06390).

[Reaction sequence 51]
(1) D-Galactose <=> alpha-D-Galactose (R10619, EC 5.1.3.3). Catalysed by aldose 1-epimerase: PZ638_06495, galM (PZ638_06645).
(2) alpha-D-Galactose <=> alpha-D-Galactose 1-phosphate. ATP + alpha-D-Galactose <=> ADP + alpha-D-Galactose 1-phosphate (R01092, EC 2.7.1.6). Catalysed by galactokinase: galK (PZ638_06640).
(3) alpha-D-Galactose 1-phosphate + UDP-glucose <=> UDP-alpha-D-galactose + D-Glucose 1-phosphate. UDP-glucose + alpha-D-Galactose 1-phosphate <=> D-Glucose 1-phosphate + UDP-alpha-D-galactose (R00955, EC 2.7.7.12). Catalysed by UDPglucose--hexose-1-phosphate uridylyltransferase: PZ638_06635.
(4) UDP-alpha-D-galactose <=> UDP-glucose. UDP-glucose <=> UDP-alpha-D-galactose (R00291, EC 5.1.3.2). Catalysed by UDP-glucose 4-epimerase: galE (PZ638_06630), galE (PZ638_20380).

[Reaction sequence 52]
(1) 3-Methyl-2-oxobutanoic acid + Acetyl-CoA <=> alpha-Isopropylmalate. alpha-Isopropylmalate + CoA <=> Acetyl-CoA + 3-Methyl-2-oxobutanoic acid + H2O (R01213, EC 2.3.3.13). Catalysed by 2-isopropylmalate synthase: leuA (PZ638_06035).
(2) alpha-Isopropylmalate => (2R,3S)-3-Isopropylmalate. alpha-Isopropylmalate <=> 2-Isopropylmaleate + H2O (R03968, EC 4.2.1.33). Catalysed by 3-isopropylmalate/(R)-2-methylmalate dehydratase large subunit: leuC (PZ638_06025); 3-isopropylmalate/(R)-2-methylmalate dehydratase small subunit: leuD (PZ638_06020). Then: (2R,3S)-3-Isopropylmalate <=> 2-Isopropylmaleate + H2O (R04001, EC 4.2.1.33). Catalysed by 3-isopropylmalate/(R)-2-methylmalate dehydratase large subunit: leuC; 3-isopropylmalate/(R)-2-methylmalate dehydratase small subunit: leuD.
(3) (2R,3S)-3-Isopropylmalate <=> 4-Methyl-2-oxopentanoate. (2R,3S)-3-Isopropylmalate + NAD+ <=> (2S)-2-Isopropyl-3-oxosuccinate + NADH + H+ (R04426, EC 1.1.1.85). Catalysed by 3-isopropylmalate dehydrogenase: leuB (PZ638_06030). Then: 4-Methyl-2-oxopentanoate + CO2 <=> (2S)-2-Isopropyl-3-oxosuccinate (R01652). Non-enzymatic.

[Reaction sequence 53 (genes listed for only part of it)]
(1) Acetyl-CoA <=> Malonyl-CoA. ATP + Acetyl-CoA + HCO3- <=> ADP + Orthophosphate + Malonyl-CoA (R00742, EC 6.4.1.2). Catalysed by acetyl-CoA carboxylase, biotin carboxylase subunit: accC (PZ638_17105); acetyl-CoA carboxylase carboxyl transferase subunit alpha: accA (PZ638_10865), accA (PZ638_15845); acetyl-CoA carboxylase carboxyl transferase subunit beta: accD (PZ638_08035); acetyl-CoA carboxylase biotin carboxyl carrier protein: accB (PZ638_17100); acetyl-CoA/propionyl-CoA/long-chain acyl-CoA carboxylase, biotin carboxylase, biotin carboxyl carrier protein: PZ638_08395.
(2) Malonyl-CoA <=> Malonyl-[acyl-carrier protein]. Malonyl-CoA + Acyl-carrier protein <=> CoA + Malonyl-[acyl-carrier protein] (R01626, EC 2.3.1.39). Catalysed by [acyl-carrier-protein] S-malonyltransferase: fabD (PZ638_08985).
(3) From the substrate of step 1: Acetyl-CoA <=> Acetyl-[acyl-carrier protein]. Reaction R01624. No gene is listed for this step.
(4) Acetyl-[acyl-carrier protein] + Malonyl-[acyl-carrier protein] <=> Acetoacetyl-[acp]. Reaction R04355 (fabB, PZ638_13845, fabF, PZ638_18300), as in step 1 of reaction sequence 1.
Alternative to steps 3-4: Acetyl-CoA + Malonyl-[acyl-carrier protein] <=> Acetoacetyl-[acp]. Acetyl-CoA + Malonyl-[acyl-carrier protein] <=> Acetoacetyl-[acp] + CoA + CO2 (R10707, EC 2.3.1.180). Catalysed by 3-oxoacyl-[acyl-carrier-protein] synthase III: PZ638_08980, PZ638_17805.

[Reaction sequence 54]
(1) Octanoyl-[acp] <=> [Lipoyl-carrier protein E2]-N6-octanoyl-L-lysine. Octanoyl-[acp] + Lipoyl-carrier protein E2 <=> [Lipoyl-carrier protein E2]-N6-octanoyl-L-lysine + Acyl-carrier protein (R12427, EC 2.3.1.181). Catalysed by lipoyl(octanoyl) transferase: lipB (PZ638_15615).
(2) [Lipoyl-carrier protein E2]-N6-octanoyl-L-lysine <=> Enzyme N6-(dihydrolipoyl)lysine. [Lipoyl-carrier protein E2]-N6-octanoyl-L-lysine + [Fe-S] cluster scaffold protein carrying a [4Fe-4S]2+ cluster + 2 S-Adenosyl-L-methionine + 2 Reduced [2Fe-2S] ferredoxin + 8 H+ <=> Enzyme N6-(dihydrolipoyl)lysine + [Fe-S] cluster scaffold protein + 2 Hydrogen sulfide + 4 Fe2+ + 2 L-Methionine + 2 5'-Deoxyadenosine + 2 Oxidized [2Fe-2S] ferredoxin (R12423, EC 2.8.1.8). Catalysed by lipoyl synthase: lipA (PZ638_15620).
(3) From the substrate of step 1: Octanoyl-[acp] <=> [Glycine cleavage system H]-N6-octanoyl-L-lysine. Octanoyl-[acp] + Glycine cleavage system H <=> [Glycine cleavage system H]-N6-octanoyl-L-lysine + Acyl-carrier protein (R12428, EC 2.3.1.181). Catalysed by lipoyl(octanoyl) transferase: lipB.
(4) [Glycine cleavage system H]-N6-octanoyl-L-lysine <=> Dihydrolipoylprotein. [Glycine cleavage system H]-N6-octanoyl-L-lysine + [Fe-S] cluster scaffold protein carrying a [4Fe-4S]2+ cluster + 2 S-Adenosyl-L-methionine + 2 Reduced [2Fe-2S] ferredoxin + 8 H+ <=> Dihydrolipoylprotein + [Fe-S] cluster scaffold protein + 2 Hydrogen sulfide + 4 Fe2+ + 2 L-Methionine + 2 5'-Deoxyadenosine + 2 Oxidized [2Fe-2S] ferredoxin (R12424, EC 2.8.1.8). Catalysed by lipoyl synthase: lipA.

[Reaction sequence 55]
(1) 5-(2-Hydroxyethyl)-4-methylthiazole <=> 4-Methyl-5-(2-phosphooxyethyl)thiazole. ATP + 5-(2-Hydroxyethyl)-4-methylthiazole <=> ADP + 4-Methyl-5-(2-phosphooxyethyl)thiazole (R04448, EC 2.7.1.50). Catalysed by hydroxyethylthiazole kinase: thiM (PZ638_20595).
(2) New starting compound: 4-Amino-5-hydroxymethyl-2-methylpyrimidine <=> 4-Amino-2-methyl-5-(phosphooxymethyl)pyrimidine. ATP + 4-Amino-5-hydroxymethyl-2-methylpyrimidine <=> ADP + 4-Amino-2-methyl-5-(phosphooxymethyl)pyrimidine (R03471, EC 2.7.1.49). Catalysed by hydroxymethylpyrimidine/phosphomethylpyrimidine kinase: thiD.
(3) 4-Amino-2-methyl-5-(phosphooxymethyl)pyrimidine <=> 4-Amino-5-hydroxymethyl-2-methylpyrimidine diphosphate. Reaction R04509 (thiD), as in step 7 of reaction sequence 18.
(4) 4-Amino-5-hydroxymethyl-2-methylpyrimidine diphosphate + 4-Methyl-5-(2-phosphooxyethyl)thiazole <=> Thiamin monophosphate. 4-Amino-5-hydroxymethyl-2-methylpyrimidine diphosphate + 4-Methyl-5-(2-phosphooxyethyl)thiazole <=> Diphosphate + Thiamin monophosphate (R03223, EC 2.5.1.3). Catalysed by thiamine-phosphate pyrophosphorylase: thiE.

[Reaction sequence 56]
(1) D-Glucose 1-phosphate <=> dTDP-glucose. dTTP + D-Glucose 1-phosphate <=> Diphosphate + dTDP-glucose (R02328, EC 2.7.7.24). Catalysed by glucose-1-phosphate thymidylyltransferase: rfbA (PZ638_19585).
(2) dTDP-glucose <=> dTDP-4-oxo-6-deoxy-D-glucose. dTDP-glucose <=> dTDP-4-oxo-6-deoxy-D-glucose + H2O (R06513, EC 4.2.1.46). Catalysed by dTDP-glucose 4,6-dehydratase: rffG (PZ638_19590).
(3) dTDP-4-oxo-6-deoxy-D-glucose <=> dTDP-4-amino-4,6-dideoxy-D-galactose. dTDP-4-amino-4,6-dideoxy-D-galactose + 2-Oxoglutarate <=> dTDP-4-oxo-6-deoxy-D-glucose + L-Glutamate (R04438, EC 2.6.1.59). Catalysed by dTDP-4-amino-4,6-dideoxygalactose transaminase: rffA (PZ638_19575).
(4) dTDP-4-amino-4,6-dideoxy-D-galactose <=> dTDP-4-acetamido-4,6-dideoxy-alpha-D-galactose. Acetyl-CoA + dTDP-4-amino-4,6-dideoxy-D-galactose <=> CoA + dTDP-4-acetamido-4,6-dideoxy-alpha-D-galactose (R10142, EC 2.3.1.210). Catalysed by dTDP-4-amino-4,6-dideoxy-D-galactose acyltransferase: rffC (PZ638_19580).

[Reaction sequence 57]
(1) 3-Phospho-D-glycerate <=> 3-Phosphonooxypyruvate. 3-Phospho-D-glycerate + NAD+ <=> 3-Phosphonooxypyruvate + NADH + H+ (R01513, EC 1.1.1.95). Catalysed by D-3-phosphoglycerate dehydrogenase / 2-oxoglutarate reductase: serA (PZ638_06345).
(2) 3-Phosphonooxypyruvate <=> O-Phospho-L-serine. O-Phospho-L-serine + 2-Oxoglutarate <=> 3-Phosphonooxypyruvate + L-Glutamate (R04173, EC 2.6.1.52). Catalysed by phosphoserine aminotransferase: serC.
(3) O-Phospho-L-serine <=> L-Serine. O-Phospho-L-serine + H2O <=> L-Serine + Orthophosphate (R00582, EC 3.1.3.3). Catalysed by phosphoserine phosphatase: serB (PZ638_03060).

[Reaction sequence 58]
(1) Chorismate <=> Prephenate (R01715, EC 5.4.99.5). Catalysed by chorismate mutase / prephenate dehydratase: pheA (PZ638_04550); chorismate mutase / prephenate dehydrogenase: tyrA (PZ638_04540).
(2) Prephenate <=> Phenylpyruvate. Prephenate <=> Phenylpyruvate + H2O + CO2 (R01373, EC 4.2.1.51). Catalysed by chorismate mutase / prephenate dehydratase: pheA.
(3) Phenylpyruvate <=> L-Phenylalanine. L-Phenylalanine + 2-Oxoglutarate <=> Phenylpyruvate + L-Glutamate (R00694, EC 2.6.1.1, 2.6.1.57, 2.6.1.9). Catalysed by aspartate aminotransferase: PZ638_14190; histidinol-phosphate aminotransferase: PZ638_09310, hisC; aromatic-amino-acid transaminase: PZ638_02560.

[Reaction sequence 59]
(1) Chorismate <=> Prephenate. Reaction R01715 (pheA, tyrA), as in step 1 of reaction sequence 58.
(2) Prephenate <=> 3-(4-Hydroxyphenyl)pyruvate. Prephenate + NAD+ <=> 3-(4-Hydroxyphenyl)pyruvate + CO2 + NADH + H+ (R01728, EC 1.3.1.12). Catalysed by chorismate mutase / prephenate dehydrogenase: tyrA.
(3) 3-(4-Hydroxyphenyl)pyruvate <=> L-Tyrosine. L-Tyrosine + 2-Oxoglutarate <=> 3-(4-Hydroxyphenyl)pyruvate + L-Glutamate (R00734, EC 2.6.1.1, 2.6.1.57, 2.6.1.9). Catalysed by aspartate aminotransferase: PZ638_14190; histidinol-phosphate aminotransferase: PZ638_09310, hisC; aromatic-amino-acid transaminase: PZ638_02560.

[Reaction sequence 60]
(1) L-Glutamate <=> L-Glutamyl 5-phosphate. ATP + L-Glutamate <=> ADP + L-Glutamyl 5-phosphate (R00239, EC 2.7.2.11). Catalysed by glutamate 5-kinase: proB (PZ638_04425).
(2) L-Glutamyl 5-phosphate <=> L-Glutamate 5-semialdehyde. L-Glutamate 5-semialdehyde + Orthophosphate + NADP+ <=> L-Glutamyl 5-phosphate + NADPH + H+ (R03313, EC 1.2.1.41). Catalysed by glutamate-5-semialdehyde dehydrogenase: proA (PZ638_04430).
(3) L-Glutamate 5-semialdehyde <=> (S)-1-Pyrroline-5-carboxylate. L-Glutamate 5-semialdehyde <=> (S)-1-Pyrroline-5-carboxylate + H2O (R03314). Non-enzymatic.
(4) (S)-1-Pyrroline-5-carboxylate <=> L-Proline. L-Proline + NADP+ <=> (S)-1-Pyrroline-5-carboxylate + NADPH + H+ (R01251, EC 1.5.1.2). Catalysed by pyrroline-5-carboxylate reductase: proC (PZ638_04255).

[Reaction sequence 61]
(1) Choline <=> Betaine aldehyde. Choline + Acceptor <=> Betaine aldehyde + Reduced acceptor (R01025, EC 1.1.99.1). Catalysed by choline dehydrogenase: betA (PZ638_13080).
(2) Betaine aldehyde <=> Betaine. Betaine aldehyde + NAD+ + H2O <=> Betaine + NADH + 2 H+ (R02565, EC 1.2.1.8). Catalysed by betaine-aldehyde dehydrogenase: betB (PZ638_13085). Alternatively: Betaine aldehyde + NADP+ + H2O <=> Betaine + NADPH + 2 H+ (R02566, EC 1.2.1.8). Catalysed by betaine-aldehyde dehydrogenase: betB.

[Reaction sequence 62]
(1) Phosphatidate <=> CDP-diacylglycerol. CTP + Phosphatidate <=> Diphosphate + CDP-diacylglycerol (R01799, EC 2.7.7.41). Catalysed by phosphatidate cytidylyltransferase: cdsA (PZ638_15895), PZ638_20235.
(2) CDP-diacylglycerol <=> Phosphatidylserine. CDP-diacylglycerol + L-Serine <=> CMP + Phosphatidylserine (R01800, EC 2.7.8.8). Catalysed by CDP-diacylglycerol---serine O-phosphatidyltransferase: pssA (PZ638_15705).
(3) Phosphatidylserine <=> Phosphatidylethanolamine. Phosphatidylserine <=> Phosphatidylethanolamine + CO2 (R02055, EC 4.1.1.65). Catalysed by phosphatidylserine decarboxylase: asd (PZ638_19375).

[Reaction sequence 63]
(1) Carbamoyl phosphate + L-Ornithine <=> L-Citrulline. Carbamoyl phosphate + L-Ornithine <=> Orthophosphate + L-Citrulline (R01398, EC 2.1.3.3). Catalysed by ornithine carbamoyltransferase: argF (PZ638_18845).
(2) L-Citrulline + L-Aspartate <=> N-(L-Arginino)succinate. ATP + L-Citrulline + L-Aspartate <=> AMP + Diphosphate + N-(L-Arginino)succinate (R01954, EC 6.3.4.5). Catalysed by argininosuccinate synthase: PZ638_20065.
(3) N-(L-Arginino)succinate <=> L-Arginine + Fumarate. N-(L-Arginino)succinate <=> Fumarate + L-Arginine (R01086, EC 4.3.2.1). Catalysed by argininosuccinate lyase: argH (PZ638_20060).

[Reaction sequence 64]
(1) L-Serine <=> O-Acetyl-L-serine. L-Serine + Acetyl-CoA <=> O-Acetyl-L-serine + CoA (R00586, EC 2.3.1.30). Catalysed by serine O-acetyltransferase: cysE (PZ638_20395).
(2) O-Acetyl-L-serine + Hydrogen sulfide <=> L-Cysteine. O-Acetyl-L-serine + Hydrogen sulfide <=> L-Cysteine + Acetate (R00897, EC 2.5.1.47). Catalysed by cysteine synthase: cysK (PZ638_07705).

[Reaction sequence 65 (genes listed for only part of it)]
(1) Dimethylallyl diphosphate + Isopentenyl diphosphate <=> Geranyl diphosphate. Dimethylallyl diphosphate + Isopentenyl diphosphate <=> Diphosphate + Geranyl diphosphate (R01658, EC 2.5.1.1). Catalysed by farnesyl diphosphate synthase: ispA (PZ638_03545).
(2) Geranyl diphosphate + Isopentenyl diphosphate <=> trans,trans-Farnesyl diphosphate. Geranyl diphosphate + Isopentenyl diphosphate <=> Diphosphate + trans,trans-Farnesyl diphosphate (R02003, EC 2.5.1.10). Catalysed by farnesyl diphosphate synthase: ispA.
(3) trans,trans-Farnesyl diphosphate + Isopentenyl diphosphate <=> Geranylgeranyl diphosphate. Reaction R02061. No gene is listed for this step.

[Reaction sequence 66]
(1) L-Serine + L-Homocysteine <=> L-Cystathionine. L-Serine + L-Homocysteine <=> L-Cystathionine + H2O (R01290, EC 4.2.1.22). Catalysed by cystathionine beta-synthase: PZ638_00135.
(2) L-Cystathionine <=> L-Cysteine. L-Cystathionine + H2O <=> L-Cysteine + Ammonia + 2-Oxobutanoate (R01001, EC 4.4.1.1). Catalysed by cystathionine gamma-lyase: PZ638_05645.

[Reaction sequence 67]
(1) L-Glutamate <=> gamma-L-Glutamyl-L-cysteine. ATP + L-Glutamate + L-Cysteine <=> ADP + Orthophosphate + gamma-L-Glutamyl-L-cysteine (R00894, EC 6.3.2.2). Catalysed by glutamate---cysteine ligase: gshA (PZ638_04490).
(2) gamma-L-Glutamyl-L-cysteine <=> Glutathione. ATP + gamma-L-Glutamyl-L-cysteine + Glycine <=> ADP + Orthophosphate + Glutathione (R00497, EC 6.3.2.3). Catalysed by glutathione synthase: gshB (PZ638_04275).

[Reaction sequence 68]
(1) Acetyl-CoA <=> Acetyl phosphate. Acetyl-CoA + Orthophosphate <=> CoA + Acetyl phosphate (R00230, EC 2.3.1.8). Catalysed by phosphate acetyltransferase: pta (PZ638_08095); putative phosphotransacetylase: PZ638_17650.
(2) Acetyl phosphate <=> Acetate. ATP + Acetate <=> ADP + Acetyl phosphate (R00315, EC 2.7.2.1). Catalysed by acetate kinase: ackA (PZ638_08100).

[Reaction sequence 69]
(1) L-Proline <=> (S)-1-Pyrroline-5-carboxylate. L-Proline + Quinone <=> (S)-1-Pyrroline-5-carboxylate + Hydroquinone (R01253, EC 1.5.5.2). Catalysed by RHH-type transcriptional regulator, proline utilization regulon repressor / proline dehydrogenase / delta 1-pyrroline-5-carboxylate dehydrogenase: putA (PZ638_13475).
(2) (S)-1-Pyrroline-5-carboxylate <=> L-Glutamate 5-semialdehyde. L-Glutamate 5-semialdehyde <=> (S)-1-Pyrroline-5-carboxylate + H2O (R03314). Non-enzymatic.
(3) L-Glutamate 5-semialdehyde <=> L-Glutamate. L-Glutamate 5-semialdehyde + NADP+ + H2O <=> L-Glutamate + NADPH + H+ (R13148, EC 1.2.1.88). Catalysed by RHH-type transcriptional regulator, proline utilization regulon repressor / proline dehydrogenase / delta 1-pyrroline-5-carboxylate dehydrogenase: putA.

[Reaction sequence 70]
(1) UDP-N-acetyl-alpha-D-glucosamine <=> UDP-N-acetyl-D-mannosamine (R00420, EC 5.1.3.14). Catalysed by UDP-N-acetylglucosamine 2-epimerase (non-hydrolysing): wecB (PZ638_19600).
(2) UDP-N-acetyl-D-mannosamine <=> UDP-N-acetyl-D-mannosaminouronate. UDP-N-acetyl-D-mannosamine + 2 NAD+ + H2O <=> UDP-N-acetyl-D-mannosaminouronate + 2 NADH + 2 H+ (R03317, EC 1.1.1.336). Catalysed by UDP-N-acetyl-D-mannosaminuronic acid dehydrogenase: wecC (PZ638_19595).

[Reaction sequence 71 (genes listed for only part of it)]
(1) CO2 + D-Ribulose 1,5-bisphosphate <=> 3-Phospho-D-glycerate. Reaction R00024. No gene is listed for this step.
(2) 3-Phospho-D-glycerate <=> 3-Phospho-D-glyceroyl phosphate. Reaction R01512 (pgk), as in step 4 of reaction sequence 20.
(3) 3-Phospho-D-glyceroyl phosphate <=> D-Glyceraldehyde 3-phosphate. Reaction R01061 (gapA), as in step 5 of reaction sequence 20.
(4) D-Glyceraldehyde 3-phosphate <=> Glycerone phosphate. Reaction R01015 (tpiA), as in step 6 of reaction sequence 20.
(5) D-Glyceraldehyde 3-phosphate + Glycerone phosphate <=> D-Fructose 1,6-bisphosphate. Reaction R01068 (fbaA), as in step 7 of reaction sequence 20.
(6) D-Fructose 1,6-bisphosphate <=> D-Fructose 6-phosphate. Reaction R00762 (glpX, fbp), as in step 8 of reaction sequence 20.
(7) D-Fructose 6-phosphate + D-Glyceraldehyde 3-phosphate <=> D-Erythrose 4-phosphate + D-Xylulose 5-phosphate. Reaction R01067 (tkt), as in step 8 of reaction sequence 6.
(8) D-Erythrose 4-phosphate + Glycerone phosphate <=> Sedoheptulose 1,7-bisphosphate. Sedoheptulose 1,7-bisphosphate <=> Glycerone phosphate + D-Erythrose 4-phosphate (R01829, EC 4.1.2.13). Catalysed by fructose-bisphosphate aldolase, class II: fbaA.
(9) From the product of step 7: D-Erythrose 4-phosphate + D-Fructose 6-phosphate <=> Sedoheptulose 7-phosphate + D-Glyceraldehyde 3-phosphate. Reaction R08575 (tal), as in step 7 of reaction sequence 6.
(10) From the product of step 8: Sedoheptulose 1,7-bisphosphate <=> Sedoheptulose 7-phosphate. Reaction R01845. No gene is listed for this step.
(11) Sedoheptulose 7-phosphate + D-Glyceraldehyde 3-phosphate <=> D-Ribose 5-phosphate + D-Xylulose 5-phosphate. Reaction R01641 (tkt), as in step 6 of reaction sequence 6.
(12) D-Ribose 5-phosphate <=> D-Ribulose 5-phosphate. Reaction R01056 (rpiA, rpiB), as in step 5 of reaction sequence 6.
(13) From the product of step 11: D-Xylulose 5-phosphate <=> D-Ribulose 5-phosphate. Reaction R01529 (rpe), as in step 4 of reaction sequence 6.
(14) D-Ribulose 5-phosphate <=> D-Ribulose 1,5-bisphosphate. ATP + D-Ribulose 5-phosphate <=> ADP + D-Ribulose 1,5-bisphosphate (R01523, EC 2.7.1.19). Catalysed by phosphoribulokinase: PZ638_01485.

[Reaction sequence 72 (genes listed for only part of it)]
(1) alpha-D-Glucose <=> alpha-D-Glucose 6-phosphate. Reaction R01786 or R02189 or R09085. No gene is listed for this step.
(2) alpha-D-Glucose 6-phosphate <=> D-Fructose 6-phosphate. Reaction R13199 (pgi), as in step 9 of reaction sequence 6.
(3) D-Fructose 6-phosphate <=> D-Fructose 1,6-bisphosphate. ATP + D-Fructose 6-phosphate <=> ADP + D-Fructose 1,6-bisphosphate (R00756, EC 2.7.1.11). Catalysed by 6-phosphofructokinase 1: pfkA (PZ638_20230).
(4) D-Fructose 1,6-bisphosphate <=> Glycerone phosphate + D-Glyceraldehyde 3-phosphate. Reaction R01068 (fbaA), as in step 7 of reaction sequence 20.
(5) Glycerone phosphate <=> D-Glyceraldehyde 3-phosphate. Reaction R01015 (tpiA), as in step 6 of reaction sequence 20.
(6) D-Glyceraldehyde 3-phosphate <=> 3-Phospho-D-glyceroyl phosphate. Reaction R01061 (gapA), as in step 5 of reaction sequence 20.
(7) 3-Phospho-D-glyceroyl phosphate <=> 3-Phospho-D-glycerate. Reaction R01512 (pgk), as in step 4 of reaction sequence 20.
(8) 3-Phospho-D-glycerate <=> 2-Phospho-D-glycerate. Reaction R01518 (gpmA, gpmB), as in step 3 of reaction sequence 20.
(9) 2-Phospho-D-glycerate <=> Phosphoenolpyruvate. Reaction R00658 (eno), as in step 2 of reaction sequence 20.
(10) Phosphoenolpyruvate <=> Pyruvate. ATP + Pyruvate <=> ADP + Phosphoenolpyruvate (R00200, EC 2.7.1.40). Catalysed by pyruvate kinase: pyk (PZ638_11455), pykF (PZ638_12320).

[Reaction sequence 73 (genes listed for only part of it)]
(1) Acetyl-CoA <=> Pyruvate. Reaction R01196 or R10866. No gene is listed for this step.
(2) Pyruvate <=> Phosphoenolpyruvate. ATP + Pyruvate + H2O <=> AMP + Phosphoenolpyruvate + Orthophosphate (R00199, EC 2.7.9.2). Catalysed by pyruvate, water dikinase: ppsA (PZ638_12380).
(3) Phosphoenolpyruvate <=> Oxaloacetate. Orthophosphate + Oxaloacetate <=> H2O + Phosphoenolpyruvate + CO2 (R00345, EC 4.1.1.31). Catalysed by phosphoenolpyruvate carboxylase: ppc (PZ638_20100).
(4) Oxaloacetate <=> (S)-Malate. Reaction R00342 (mdh), as in step 10 of reaction sequence 4.
(5) (S)-Malate <=> Fumarate. Reaction R01082 (PZ638_17745, fumC), as in step 9 of reaction sequence 4.
(6) Fumarate <=> Succinate. Reaction R02164 (sdhA, PZ638_15265, sdhC, sdhD, frdA, PZ638_17360, frdC, frdD), as in step 8 of reaction sequence 4.
(7) Succinate <=> Succinyl-CoA. Reaction R00405 (sucD, sucC), as in step 7 of reaction sequence 4.
(8) Succinyl-CoA <=> 2-Oxoglutarate. Reaction R01197. No gene is listed for this step.
(9) 2-Oxoglutarate <=> Isocitrate. Reaction R00267 (icd), as in step 3 of reaction sequence 4.
(10) Isocitrate <=> cis-Aconitate. Reaction R01900 (acnA, acnB), as in step 2 of reaction sequence 4.
(11) cis-Aconitate <=> Citrate. Reaction R01325 (acnA, acnB), as in step 2 of reaction sequence 4.
(12) Citrate <=> (3S)-Citryl-CoA. Reaction R01322. No gene is listed for this step.
(13) (3S)-Citryl-CoA <=> Oxaloacetate + Acetyl-CoA. Reaction R00354. No gene is listed for this step.

[Reaction sequence 74]
(1) Malonyl-[acyl-carrier protein] <=> Malonyl-[acp] methyl ester. S-Adenosyl-L-methionine + Malonyl-[acyl-carrier protein] <=> S-Adenosyl-L-homocysteine + Malonyl-[acp] methyl ester (R09543, EC 2.1.1.197). Catalysed by malonyl-CoA O-methyltransferase: bioC (PZ638_15005).
(2) Malonyl-[acp] methyl ester <=> 3-Ketoglutaryl-[acp] methyl ester. Malonyl-[acp] methyl ester + Malonyl-[acyl-carrier protein] <=> 3-Ketoglutaryl-[acp] methyl ester + CO2 + Acyl-carrier protein (R10115, EC 2.3.1.179, 2.3.1.41). Catalysed by 3-oxoacyl-[acyl-carrier-protein] synthase I: fabB, PZ638_13845; 3-oxoacyl-[acyl-carrier-protein] synthase II: fabF, PZ638_18300.
(3) 3-Ketoglutaryl-[acp] methyl ester <=> 3-Hydroxyglutaryl-[acp] methyl ester. 3-Ketoglutaryl-[acp] methyl ester + NADPH + H+ <=> 3-Hydroxyglutaryl-[acp] methyl ester + NADP+ (R10116, EC 1.1.1.100). Catalysed by 3-oxoacyl-[acyl-carrier protein] reductase: fabG, PZ638_18285.

This pathway is Metabolic pathways - Providencia hangzhouensis.
KEGG pathway phag01100
